Reactions with no subsystem in an organism or community that the file does not name (part 2 of 3)
Subsystem of S6_minglc_871_04-11-2021 (andreas-wagner-uzh/community-assembly-2022), a genome-scale metabolic model of an organism or community that the file does not name. It holds 738 reactions.

222. ijo1366_ECOLI_334_AACPS1
   ATP + ACP + ttdca -> PPi + AMP + myrsACP  (cytosol)

223. ijo1366_ECOLI_328_AACPS7
   ATP + ACP + ddca -> PPi + AMP + ddcaACP  (cytosol)

224. ijo1366_ECOLI_677_3OAS140
   H+ + Malonyl-acyl-carrierprotein- + ddcaACP -> CO2 + ACP + 3omrsACP  (cytosol)

225. ijo1366_ECOLI_336_MCOATA
   Malonyl-CoA + ACP <-> CoA + Malonyl-acyl-carrierprotein-  (cytosol)

226. ijo1366_ECOLI_667_3OAS120
   H+ + Malonyl-acyl-carrierprotein- + Decanoyl-ACP -> CO2 + ACP + 3oddecACP  (cytosol)

227. ijo1366_ECOLI_206_UAGAAT
   uacgam + 3hmrsACP <-> ACP + u3aga  (cytosol)

228. ijo1366_ECOLI_335_AACPS2
   ATP + ACP + Tetradecenoate (n-C14:1) -> PPi + AMP + Cis-tetradec-7-enoyl-[acyl-carrier protein] (n-C14:1)  (cytosol)

229. ijo1366_ECOLI_884_3OAS161
   H+ + Malonyl-acyl-carrierprotein- + Cis-tetradec-7-enoyl-[acyl-carrier protein] (n-C14:1) -> 3-oxo-cis-palm-9-eoyl-[acyl-carrier protein] + CO2 + ACP  (cytosol)

230. ijo1366_ECOLI_224_3OAR161
   3-oxo-cis-palm-9-eoyl-[acyl-carrier protein] + NADPH + H+ -> (R)-3-hydroxy-cis-palm-9-eoyl-[acyl-carrier protein] + NADP  (cytosol)

231. ijo1366_ECOLI_191_3HAD161
   (R)-3-hydroxy-cis-palm-9-eoyl-[acyl-carrier protein] -> H2O + Trans-3-cis-9-palmitoleoyl-[acyl-carrier protein]  (cytosol)

232. ijo1366_ECOLI_898_EAR161x
   NADH + H+ + Trans-3-cis-9-palmitoleoyl-[acyl-carrier protein] -> NAD + Cis-hexadec-9-enoyl-[acyl-carrier protein] (n-C16:1)  (cytosol)

233. ijo1366_ECOLI_936_FA161ACPHi
   H2O + Cis-hexadec-9-enoyl-[acyl-carrier protein] (n-C16:1) -> H+ + ACP + Hexadecenoate (n-C16:1)  (cytosol)

234. ijo1366_ECOLI_329_AACPS3
   ATP + ACP + hdca -> PPi + AMP + palmACP  (cytosol)

235. ijo1366_ECOLI_57_AGPAT160
   1-hexadecanoyl-sn-glycerol 3-phosphate + palmACP -> ACP + 1,2-dihexadecanoyl-sn-glycerol 3-phosphate  (cytosol)

236. ijo1366_ECOLI_644_DASYN160
   CTP + H+ + 1,2-dihexadecanoyl-sn-glycerol 3-phosphate -> PPi + CDP-1,2-dihexadecanoylglycerol  (cytosol)

237. ijo1366_ECOLI_601_PSSA160
   L-Serine + CDP-1,2-dihexadecanoylglycerol -> CMP + H+ + Phosphatidylserine (dihexadecanoyl, n-C16:0)  (cytosol)

238. ijo1366_ECOLI_928_PSD160
   H+ + Phosphatidylserine (dihexadecanoyl, n-C16:0) -> CO2 + Phosphatidylethanolamine (dihexadecanoyl, n-C16:0)  (cytosol)

239. ijo1366_ECOLI_842_G3PAT160
   Glycerol-3-phosphate + palmACP -> 1-hexadecanoyl-sn-glycerol 3-phosphate + ACP  (cytosol)

240. ijo1366_ECOLI_93_2AGPEAT161
   2-Acyl-sn-glycero-3-phosphoethanolamine (n-C16:1) + ATP + Hexadecenoate (n-C16:1) -> PPi + AMP + Phosphatidylethanolamine (dihexadec-9enoyl, n-C16:1)  (cytosol)

241. ijo1366_ECOLI_56_AGPAT161
   1-hexadec-9-enoyl-sn-glycerol 3-phosphate + Cis-hexadec-9-enoyl-[acyl-carrier protein] (n-C16:1) -> ACP + 1,2-dihexadec-9-enoyl-sn-glycerol 3-phosphate  (cytosol)

242. ijo1366_ECOLI_645_DASYN161
   CTP + H+ + 1,2-dihexadec-9-enoyl-sn-glycerol 3-phosphate -> PPi + CDP-1,2-dihexadec-9-enoylglycerol  (cytosol)

243. ijo1366_ECOLI_598_PSSA161
   L-Serine + CDP-1,2-dihexadec-9-enoylglycerol -> CMP + H+ + Phosphatidylserine (dihexadec-9-enoyl, n-C16:1)  (cytosol)

244. ijo1366_ECOLI_929_PSD161
   H+ + Phosphatidylserine (dihexadec-9-enoyl, n-C16:1) -> CO2 + Phosphatidylethanolamine (dihexadec-9enoyl, n-C16:1)  (cytosol)

245. ijo1366_ECOLI_1047_EDTXS3
   kdo2lipid4 + Cis-hexadec-9-enoyl-[acyl-carrier protein] (n-C16:1) -> ACP + KDO(2)-lipid IV(A) with palmitoleoyl  (cytosol)

246. ijo1366_ECOLI_836_G3PAT161
   Glycerol-3-phosphate + Cis-hexadec-9-enoyl-[acyl-carrier protein] (n-C16:1) -> 1-hexadec-9-enoyl-sn-glycerol 3-phosphate + ACP  (cytosol)

247. ijo1366_ECOLI_1030_UHGADA
   H2O + u3aga -> Acetate + u3hga  (cytosol)

248. ijo1366_ECOLI_285_ACS
   ATP + CoA + Acetate -> PPi + AMP + Acetyl-CoA  (cytosol)

249. ijo1366_ECOLI_299_MALS
   H2O + Acetyl-CoA + glx -> CoA + H+ + L-Malate  (cytosol)

250. (S)-Malate:oxygen oxidoreductase
   O2 + L-Malate -> H2O2 + Oxaloacetate  (cytosol)

251. L-aspartate:NAD+ oxidoreductase (deaminating)
   H2O + NAD + L-Aspartate <-> NADH + NH3 + Oxaloacetate + H+  (cytosol)

252. Glycine:oxaloacetate aminotransferase
   Oxaloacetate + Glycine <-> glx + L-Aspartate  (cytosol)

253. sarcosine:oxygen oxidoreductase (deaminating)
   H2O + O2 + sarcs <-> H2O2 + glx + Methanamine  (cytosol)

254. L-Methionine:glyoxylate aminotransferase
   glx + L-Methionine <-> Glycine + 4-methylthio 2-oxobutyrate  (cytosol)

255. ijo1366_ECOLI_832_GLYCL
   NAD + Glycine + Tetrahydrofolate -> NADH + CO2 + 5-10-Methylenetetrahydrofolate + NH3  (cytosol)

256. ijo1366_ECOLI_221_MOHMT
   H2O + 3mob + 5-10-Methylenetetrahydrofolate -> Tetrahydrofolate + 2dhp  (cytosol)

257. ijo1366_ECOLI_43_GARFT
   10-Formyltetrahydrofolate + gar <-> H+ + Tetrahydrofolate + fgam  (cytosol)

258. ijo1366_ECOLI_42_AICART
   10-Formyltetrahydrofolate + aicar <-> Tetrahydrofolate + fprica  (cytosol)

259. ijo1366_ECOLI_946_IMPC
   H2O + imp <-> fprica  (cytosol)

260. ijo1366_ECOLI_484_PRFGS
   H2O + ATP + L-Glutamine + fgam -> ADP + Phosphate + L-Glutamate + H+ + fpram  (cytosol)

261. ijo1366_ECOLI_502_GLNS
   ATP + L-Glutamate + NH3 -> ADP + Phosphate + L-Glutamine + H+  (cytosol)

262. ijo1366_ECOLI_498_GMPS2
   H2O + ATP + L-Glutamine + xmp -> PPi + AMP + L-Glutamate + 2 H+ + GMP  (cytosol)

263. ijo1366_ECOLI_471_DHFS
   ATP + L-Glutamate + dhpt -> ADP + Phosphate + H+ + dhf  (cytosol)

264. ijo1366_ECOLI_298_ACGS
   Acetyl-CoA + L-Glutamate -> CoA + H+ + acglu  (cytosol)

265. ijo1366_ECOLI_374_SDPTA
   2-Oxoglutarate + sl26da <-> L-Glutamate + sl2a6o  (cytosol)

266. ijo1366_ECOLI_823_HSTPT
   L-Glutamate + imacp -> 2-Oxoglutarate + hisp  (cytosol)

267. ijo1366_ECOLI_373_PTRCTA
   2-Oxoglutarate + Putrescine -> L-Glutamate + 4-Aminobutanal  (cytosol)

268. ijo1366_ECOLI_824_OHPBAT
   L-Glutamate + ohpb <-> 2-Oxoglutarate + 4-(Phosphonooxy)-threonine  (cytosol)

269. 2-Deoxyuridine,2-oxoglutarate:oxygen oxidoreductase
   O2 + 2-Oxoglutarate + Deoxyuridine -> CO2 + Succinate + uri  (cytosol)

270. Succinyl-CoA hydrolase
   H2O + Succinyl-CoA <-> CoA + Succinate  (cytosol)

271. succinyl-CoA:3-hydroxy-3-methylglutarate CoA-transferase
   Succinyl-CoA + Meglutol <-> Succinate + HMG-CoA  (cytosol)

272. ijo1366_ECOLI_246_ABTA
   2-Oxoglutarate + 4abut -> L-Glutamate + 4-Oxobutanoate  (cytosol)

273. ijo1366_ECOLI_820_GLUR
   glu-D <-> L-Glutamate  (cytosol)

274. ijo1366_ECOLI_371_TAUDO
   O2 + 2-Oxoglutarate + taur -> CO2 + Succinate + H+ + Sulfite + aacald  (cytosol)

275. rxn00625
   S + Sulfite <-> H+ + tsul  (cytosol)

276. ECOLI_369_OXGDC2
   2-Oxoglutarate + TPP + H+ -> CO2 + C05816  (cytosol)

277. 2-Oxoglutarate:NADP+ 2-oxidoreductase (CoA-succinylating)
   NADP + CoA + 2-Oxoglutarate <-> NADPH + CO2 + H+ + Succinyl-CoA  (cytosol)

278. ijo1366_ECOLI_1019_THDPS
   H2O + Succinyl-CoA + thdp -> CoA + sl2a6o  (cytosol)

279. ECOLI_1148_MMM2
   Succinyl-CoA -> L-methylmalonyl-CoA  (cytosol)

280. ECOLI_1097_MME
   L-methylmalonyl-CoA <-> mmcoa-S  (cytosol)

281. 4-(phosphonooxy)threonine:NAD oxidoreductase
   NAD + 4-(Phosphonooxy)-threonine <-> NADH + CO2 + H+ + 3-Amino-2-oxopropyl phosphate  (cytosol)

282. ijo1366_ECOLI_937_HISTP
   H2O + hisp -> Phosphate + histd  (cytosol)

283. ijo1366_ECOLI_938_HISTD
   H2O + 2 NAD + histd -> 2 NADH + 3 H+ + L-Histidine  (cytosol)

284. ijo1366_ECOLI_513_GK1
   ATP + GMP <-> ADP + gdp  (cytosol)

285. ijo1366_ECOLI_818_GLUPRT
   H2O + L-Glutamine + PRPP -> PPi + L-Glutamate + 5-Phosphoribosylamine  (cytosol)

286. ijo1366_ECOLI_506_PRAGSr
   ATP + Glycine + 5-Phosphoribosylamine <-> ADP + Phosphate + H+ + gar  (cytosol)

287. ijo1366_ECOLI_487_GART
   ATP + for + gar -> ADP + Phosphate + H+ + fgam  (cytosol)

288. ijo1366_ECOLI_734_GF6PTA
   L-Glutamine + D-fructose-6-phosphate -> L-Glutamate + gam6p  (cytosol)

289. ijo1366_ECOLI_795_PGAMT
   gam1p <-> gam6p  (cytosol)

290. dATP:D-hexose 6-phosphotransferase
   dATP + gam <-> dadp + gam6p  (cytosol)

291. ijo1366_ECOLI_466_DADK
   ATP + damp <-> ADP + dadp  (cytosol)

292. ITP:D-hexose 6-phosphotransferase
   ITP + gam <-> IDP + gam6p  (cytosol)

293. ITP:D-hexose 6-phosphotransferase
   ITP + D-Hexose <-> IDP + D-Hexose 6-phosphate  (cytosol)

294. ADP aminohydrolase
   H2O + ADP <-> NH3 + IDP  (cytosol)

295. ijo1366_ECOLI_497_CTPS2
   H2O + ATP + L-Glutamine + UTP -> ADP + Phosphate + L-Glutamate + CTP + 2 H+  (cytosol)

296. ijo1366_ECOLI_650_KDOCT2
   CTP + KDO -> PPi + ckdo  (cytosol)

297. ijo1366_ECOLI_626_MOAT2
   kdolipid4 + ckdo -> CMP + H+ + kdo2lipid4  (cytosol)

298. ijo1366_ECOLI_627_MOAT
   ckdo + 2,3,2'3'-Tetrakis(beta-hydroxymyristoyl)-D-glucosaminyl-1,6-beta-D-glucosamine 1,4'-bisphosphate -> CMP + H+ + kdolipid4  (cytosol)

299. ijo1366_ECOLI_156_MEPCT
   CTP + H+ + 2me4p -> PPi + 4c2me  (cytosol)

300. ijo1366_ECOLI_252_CDPMEK
   ATP + 4c2me -> 2-phospho-4-(cytidine 5'-diphospho)-2-C-methyl-D-erythritol + ADP + H+  (cytosol)

301. ijo1366_ECOLI_171_MECDPS
   2-phospho-4-(cytidine 5'-diphospho)-2-C-methyl-D-erythritol -> CMP + 2mecdp  (cytosol)

302. ECOLI_157_MECDPDH2
   NADH + 2mecdp -> H2O + NAD + h2mb4p  (cytosol)

303. ijo1366_ECOLI_872_IPDPS
   NADH + H+ + h2mb4p -> H2O + NAD + ipdp  (cytosol)

304. ijo1366_ECOLI_707_DMATT
   ipdp + dmpp -> PPi + Geranyldiphosphate  (cytosol)

305. ijo1366_ECOLI_853_GRTT
   ipdp + Geranyldiphosphate -> PPi + Farnesyldiphosphate  (cytosol)

306. ECOLI_768_UDCPDPS
   8 ipdp + Farnesyldiphosphate -> 8 PPi + C03543  (cytosol)

307. ECOLI_1031_UDCPDP
   H2O + C03543 -> Phosphate + H+ + Undecaprenylphosphate  (cytosol)

308. ijo1366_ECOLI_1157_ACGAMT
   uacgam + Undecaprenylphosphate -> ump + Undecaprenyl diphospho N-acetyl-glucosamine  (cytosol)

309. Undecaprenyl diphosphate synthase
   8 ipdp + Farnesyldiphosphate -> 8 PPi + udcpdp  (cytosol)

310. ijo1366_ECOLI_769_HEMEOS
   H2O + Heme + Farnesyldiphosphate -> PPi + Heme O C49H56FeN4O5  (cytosol)

311. ijo1366_ECOLI_767_OCTDPS
   5 ipdp + Farnesyldiphosphate -> 5 PPi + octdp  (cytosol)

312. ijo1366_ECOLI_255_HBZOPT
   4hbz + octdp -> PPi + 3ophb  (cytosol)

313. ijo1366_ECOLI_239_OPHBDC
   H+ + 3ophb -> CO2 + 2-Octaprenylphenol  (cytosol)

314. ijo1366_ECOLI_169_OPHHX
   0.5 O2 + 2-Octaprenylphenol -> 2-Octaprenyl-6-hydroxyphenol  (cytosol)

315. ditrans,tricis-hexaprenyl-diphosphate:isopentenyl-diphosphatehexaprenylcistransferase
   ipdp + ditrans,tricis-Hexaprenyl diphosphate <-> PPi + ditrans,tetracis-Heptaprenyl diphosphate  (cytosol)

316. ditrans,tetracis-heptaprenyl-diphosphate:isopentenyl-diphosphateheptaprenylcistransferase
   ipdp + ditrans,tetracis-Heptaprenyl diphosphate <-> PPi + ditrans,pentacis-Octaprenyl diphosphate  (cytosol)

317. ijo1366_ECOLI_871_DMPPS
   NADH + H+ + h2mb4p -> H2O + NAD + dmpp  (cytosol)

318. CTP:D-fructose-6-phosphate 1-phosphotransferase
   CTP + D-fructose-6-phosphate <-> cdp + D-fructose-1,6-bisphosphate  (cytosol)

319. ijo1366_ECOLI_452_CYTK1
   ATP + CMP <-> ADP + cdp  (cytosol)

320. ijo1366_ECOLI_591_RNDR3b
   cdp + Glutaredoxin (reduced) -> H2O + dcdp + Glutaredoxin (oxidized)  (cytosol)

321. ijo1366_ECOLI_468_CYTK2
   ATP + dcmp <-> ADP + dcdp  (cytosol)

322. ijo1366_ECOLI_467_NDPK7
   ATP + dcdp <-> ADP + dCTP  (cytosol)

323. ijo1366_ECOLI_673_DCTPD
   H2O + H+ + dCTP -> dutp + NH3  (cytosol)

324. ijo1366_ECOLI_854_GRXR
   2 GSH + Glutaredoxin (oxidized) -> gthox + Glutaredoxin (reduced)  (cytosol)

325. ijo1366_ECOLI_858_GTHOr
   NADPH + H+ + gthox <-> NADP + 2 GSH  (cytosol)

326. ijo1366_ECOLI_515_GSPMDS
   ATP + GSH + Spermidine -> ADP + Phosphate + H+ + Glutathionylspermidine  (cytosol)

327. ijo1366_ECOLI_799_RNDR2b
   gdp + Glutaredoxin (reduced) -> H2O + dGDP + Glutaredoxin (oxidized)  (cytosol)

328. ijo1366_ECOLI_469_NDPK5
   ATP + dGDP <-> ADP + dGTP  (cytosol)

329. ijo1366_ECOLI_684_NTPP1
   H2O + dGTP -> PPi + H+ + dgmp  (cytosol)

330. ijo1366_ECOLI_470_DGK1
   ATP + dgmp <-> ADP + dGDP  (cytosol)

331. ijo1366_ECOLI_592_RNDR3
   cdp + trdrd -> H2O + trdox + dcdp  (cytosol)

332. Ribonucleoside-triphosphate reductase (CTP) (flavodoxin)
   CTP + 2 H+ + 2 flxr -> H2O + dCTP + 2 flxso  (cytosol)

333. ECOLI_758_FLDR
   NADPH + H+ + flxso -> NADP + flxr  (cytosol)

334. ECOLI_485_RNTR1c
   ATP + flxr -> H2O + dATP + flxso  (cytosol)

335. ijo1366_ECOLI_819_IG3PS
   L-Glutamine + prlp -> L-Glutamate + H+ + eig3p + aicar  (cytosol)

336. ijo1366_ECOLI_729_IGPDH
   eig3p -> H2O + imacp  (cytosol)

337. ijo1366_ECOLI_73_ADSL2r
   25aics <-> fum + aicar  (cytosol)

338. ijo1366_ECOLI_38_PPPGO3
   3 fum + pppg9 -> 3 Succinate + ppp9  (cytosol)

339. ijo1366_ECOLI_754_FCLT
   Fe2+ + ppp9 -> Heme + 2 H+  (cytosol)

340. ijo1366_ECOLI_143_FRD3
   2-Demethylmenaquinol 8 + fum -> Succinate + 2dmmq8  (cytosol)

341. ijo1366_ECOLI_140_NADPHQR4
   NADPH + H+ + 2dmmq8 -> 2-Demethylmenaquinol 8 + NADP  (cytosol)

342. ijo1366_ECOLI_141_AMMQLT8
   2-Demethylmenaquinol 8 + S-Adenosyl-L-methionine -> S-Adenosyl-homocysteine + H+ + Menaquinol  (cytosol)

343. S-Adenosyl-L-methionine:dimethyl-sulfide S-methyltransferase
   S-Adenosyl-L-methionine + H+ + dms <-> S-Adenosyl-homocysteine + Trimethylsulfonium  (cytosol)

344. ijo1366_ECOLI_773_FRD2
   fum + Menaquinol -> Succinate + mql7  (cytosol)

345. ijo1366_ECOLI_888_NADPHQR3
   NADPH + H+ + mql7 -> NADP + Menaquinol  (cytosol)

346. ijo1366_ECOLI_887_NADH10
   NADH + H+ + mql7 -> NAD + Menaquinol  (cytosol)

347. ijo1366_ECOLI_845_GLYCTO3
   glyclt + mql7 -> glx + Menaquinol  (cytosol)

348. ijo1366_ECOLI_831_GLYCLTDy
   NADPH + glx + H+ -> NADP + glyclt  (cytosol)

349. ijo1366_ECOLI_846_GLYCTO2
   glyclt + Q -> glx + QH2  (cytosol)

350. ijo1366_ECOLI_144_TMAOR2
   2-Demethylmenaquinol 8 + H+ + tmao -> H2O + tma + 2dmmq8  (cytosol)

351. ijo1366_ECOLI_438_ASPO5
   L-Aspartate + fum -> Succinate + H+ + iasp  (cytosol)

352. ijo1366_ECOLI_688_QULNS
   Glycerone-phosphate + iasp -> 2 H2O + Phosphate + quln  (cytosol)

353. ijo1366_ECOLI_33_NNDPR
   2 H+ + PRPP + quln -> CO2 + PPi + Nicotinate ribonucleotide  (cytosol)

354. ijo1366_ECOLI_519_NNATr
   ATP + H+ + Nicotinate ribonucleotide <-> PPi + dnad  (cytosol)

355. ijo1366_ECOLI_472_NADS1
   ATP + dnad + NH3 -> NAD + PPi + AMP + H+  (cytosol)

356. ijo1366_ECOLI_433_ASNS1
   H2O + ATP + L-Aspartate + L-Glutamine -> PPi + AMP + L-Glutamate + H+ + L-Asparagine  (cytosol)

357. ijo1366_ECOLI_488_PRAIS
   ATP + fpram -> ADP + Phosphate + 2 H+ + air  (cytosol)

358. ijo1366_ECOLI_363_AIRC2
   ATP + hco3 + air -> 5-phosphoribosyl-5-carboxyaminoimidazole + ADP + Phosphate + H+  (cytosol)

359. ijo1366_ECOLI_364_AMPMS2
   H2O + NAD + air -> NADH + 2 for + 3 H+ + 4ampm  (cytosol)

360. 2-Hydroxy-5-methyl-cis,cis-muconic semialdehyde formylhydrolase
   H2O + 2-Hydroxy-5-methyl-cis,cis-muconic semialdehyde <-> for + 2-Oxohex-trans-4-enoate  (cytosol)

361. ijo1366_ECOLI_251_PMPK
   ATP + 4ampm -> ADP + 2mahmp  (cytosol)

362. ijo1366_ECOLI_152_TMPPP
   H+ + 4mpetz + 2mahmp -> PPi + thmmp  (cytosol)

363. ijo1366_ECOLI_564_TMPK
   ATP + thmmp -> ADP + TPP  (cytosol)

364. alpha,beta-Dihydroxyethyl-TPP:formaldehyde glycolaldehydetransferase
   Formaldehyde + H+ + 2-(1,2-Dihydroxyethyl)-TPP <-> TPP + dha  (cytosol)

365. ijo1366_ECOLI_1024_TDP
   H2O + TPP -> Phosphate + H+ + thmmp  (cytosol)

366. ijo1366_ECOLI_686_DHAPT
   Phosphoenolpyruvate + dha -> Pyruvate + Glycerone-phosphate  (cytosol)

367. ijo1366_ECOLI_870_ACLS
   2 Pyruvate + H+ -> CO2 + alac-S  (cytosol)

368. ijo1366_ECOLI_70_KARA1
   NADP + 23dhmb <-> NADPH + H+ + alac-S  (cytosol)

369. ijo1366_ECOLI_131_DDPGALA
   2-Dehydro-3-deoxy-D-galactonate 6-phosphate <-> Pyruvate + DL-Glyceraldehyde 3-phosphate  (cytosol)

370. ijo1366_ECOLI_634_PFL
   CoA + Pyruvate -> Acetyl-CoA + for  (cytosol)

371. Acetyl-CoA acyltransferase (hexadecanoyl-CoA), (r)
   3-Oxooctadecanoyl-CoA + CoA <-> Acetyl-CoA + Palmitoyl-CoA  (cytosol)

372. ijo1366_ECOLI_305_PTAr
   Phosphate + Acetyl-CoA <-> CoA + actp  (cytosol)

373. ijo1366_ECOLI_286_ACKr
   ATP + Acetate <-> ADP + actp  (cytosol)

374. ijo1366_ECOLI_289_ACALD
   NAD + CoA + Acetaldehyde <-> NADH + Acetyl-CoA + H+  (cytosol)

375. ijo1366_ECOLI_296_G1PACT
   Acetyl-CoA + gam1p -> CoA + H+ + acgam1p  (cytosol)

376. ijo1366_ECOLI_314_UAGDP
   UTP + H+ + acgam1p -> PPi + uacgam  (cytosol)

377. ijo1366_ECOLI_1119_UAGCVT
   uacgam + Phosphoenolpyruvate -> Phosphate + uaccg  (cytosol)

378. ijo1366_ECOLI_1158_UAG2E
   uacgam <-> uacmam  (cytosol)

379. ijo1366_ECOLI_300_GLYAT
   Acetyl-CoA + Glycine <-> CoA + 2aobut  (cytosol)

380. ijo1366_ECOLI_447_ATHRDHr
   NADP + athr-L <-> NADPH + H+ + 2aobut  (cytosol)

381. ijo1366_ECOLI_219_IPPS
   H2O + Acetyl-CoA + 3mob -> CoA + H+ + 3c3hmp  (cytosol)

382. ijo1366_ECOLI_150_IPPMIb
   H2O + 2ippm <-> 3c3hmp  (cytosol)

383. ijo1366_ECOLI_301_KAS15
   Acetyl-CoA + H+ + Malonyl-acyl-carrierprotein- -> CoA + CO2 + actACP  (cytosol)

384. ijo1366_ECOLI_338_3OAR40
   NADPH + H+ + actACP <-> NADP + 3haACP  (cytosol)

385. ijo1366_ECOLI_185_3HAD40
   3haACP -> H2O + but2eACP  (cytosol)

386. ijo1366_ECOLI_583_EAR40x
   NADH + H+ + but2eACP -> NAD + Butyryl-ACP  (cytosol)

387. ijo1366_ECOLI_585_3OAS60
   H+ + Malonyl-acyl-carrierprotein- + Butyryl-ACP -> CO2 + ACP + 3-Oxohexanoyl-[acp]  (cytosol)

388. ijo1366_ECOLI_232_3OAR60
   NADPH + H+ + 3-Oxohexanoyl-[acp] <-> NADP + 3hhexACP  (cytosol)

389. ijo1366_ECOLI_203_3HAD60
   3hhexACP -> H2O + thex2eACP  (cytosol)

390. ijo1366_ECOLI_901_EAR60x
   NADH + H+ + thex2eACP -> NAD + Hexanoyl-ACP  (cytosol)

391. ijo1366_ECOLI_874_3OAS80
   H+ + Malonyl-acyl-carrierprotein- + Hexanoyl-ACP -> CO2 + ACP + 3-oxooctanoyl-acp  (cytosol)

392. ijo1366_ECOLI_235_3OAR80
   NADPH + H+ + 3-oxooctanoyl-acp <-> NADP + 3hoctACP  (cytosol)

393. ijo1366_ECOLI_210_3HAD80
   3hoctACP -> H2O + toct2eACP  (cytosol)

394. ijo1366_ECOLI_916_EAR80y
   NADPH + H+ + toct2eACP -> NADP + ocACP  (cytosol)

395. ijo1366_ECOLI_882_3OAS100
   H+ + Malonyl-acyl-carrierprotein- + ocACP -> CO2 + ACP + 3-oxodecanoyl-acp  (cytosol)

396. ijo1366_ECOLI_229_3OAR100
   NADPH + H+ + 3-oxodecanoyl-acp <-> NADP + (R)-3-Hydroxydecanoyl-[acyl-carrier protein]  (cytosol)

397. ijo1366_ECOLI_198_3HAD100
   (R)-3-Hydroxydecanoyl-[acyl-carrier protein] -> H2O + tdec2eACP  (cytosol)

398. ijo1366_ECOLI_900_EAR100x
   NADH + H+ + tdec2eACP -> NAD + Decanoyl-ACP  (cytosol)

399. ijo1366_ECOLI_1151_T2DECAI
   tdec2eACP <-> Cis-dec-3-enoyl-[acyl-carrier protein] (n-C10:1)  (cytosol)

400. ijo1366_ECOLI_590_3OAS121
   H+ + Malonyl-acyl-carrierprotein- + Cis-dec-3-enoyl-[acyl-carrier protein] (n-C10:1) -> 3-oxo-cis-dodec-5-enoyl-[acyl-carrier protein] + CO2 + ACP  (cytosol)

401. ijo1366_ECOLI_222_3OAR121
   3-oxo-cis-dodec-5-enoyl-[acyl-carrier protein] + NADPH + H+ -> (R)-3-hydroxy-cis-dodec-5-enoyl-[acyl-carrier protein] + NADP  (cytosol)

402. ijo1366_ECOLI_188_3HAD121
   (R)-3-hydroxy-cis-dodec-5-enoyl-[acyl-carrier protein] -> H2O + Trans-3-cis-5-dodecenoyl-[acyl-carrier protein]  (cytosol)

403. ijo1366_ECOLI_909_EAR121y
   NADPH + H+ + Trans-3-cis-5-dodecenoyl-[acyl-carrier protein] -> NADP + Cis-dodec-5-enoyl-[acyl-carrier protein] (n-C12:1)  (cytosol)

404. ijo1366_ECOLI_589_3OAS141
   H+ + Malonyl-acyl-carrierprotein- + Cis-dodec-5-enoyl-[acyl-carrier protein] (n-C12:1) -> 3-oxo-cis-myristol-7-eoyl-[acyl-carrier protein] + CO2 + ACP  (cytosol)

405. ijo1366_ECOLI_223_3OAR141
   3-oxo-cis-myristol-7-eoyl-[acyl-carrier protein] + NADPH + H+ -> (R)-3-hydroxy-cis-myristol-7-eoyl-[acyl-carrier protein] + NADP  (cytosol)

406. ijo1366_ECOLI_190_3HAD141
   (R)-3-hydroxy-cis-myristol-7-eoyl-[acyl-carrier protein] -> H2O + Trans-3-cis-7-myristoleoyl-[acyl-carrier protein]  (cytosol)

407. ijo1366_ECOLI_910_EAR141y
   NADPH + H+ + Trans-3-cis-7-myristoleoyl-[acyl-carrier protein] -> NADP + Cis-tetradec-7-enoyl-[acyl-carrier protein] (n-C14:1)  (cytosol)

408. ijo1366_ECOLI_308_SPMDAT2
   Acetyl-CoA + Spermidine -> CoA + H+ + n8aspmd  (cytosol)

409. ijo1366_ECOLI_1004_FACOAE160
   H2O + Palmitoyl-CoA -> CoA + H+ + hdca  (cytosol)

410. ijo1366_ECOLI_633_PDH
   NAD + CoA + Pyruvate -> NADH + CO2 + Acetyl-CoA  (cytosol)

411. D-Methionine:pyruvate aminotransferase
   Pyruvate + met-D <-> L-Alanine + 4-methylthio 2-oxobutyrate  (cytosol)

412. ijo1366_ECOLI_382_UAMAS
   ATP + L-Alanine + uamr -> ADP + Phosphate + H+ + uama  (cytosol)

413. ijo1366_ECOLI_500_UAMAGS
   ATP + glu-D + uama -> ADP + Phosphate + H+ + uamag  (cytosol)

414. ijo1366_ECOLI_79_UAAGDS
   ATP + 26dap-M + uamag -> ADP + Phosphate + H+ + ugmd  (cytosol)

415. 2,3-Diaminopropionate ammonia-lyase
   H2O + 2,3-Diaminopropionate <-> 2 NH3 + Pyruvate  (cytosol)

416. ijo1366_ECOLI_445_DHDPS
   Pyruvate + aspsa -> 2 H2O + H+ + 23dhdp  (cytosol)

417. ijo1366_ECOLI_68_DHDPRy
   NADPH + H+ + 23dhdp -> NADP + thdp  (cytosol)

418. ijo1366_ECOLI_1149_TGBPA
   D-Tagatose 1,6-biphosphate <-> Glycerone-phosphate + DL-Glyceraldehyde 3-phosphate  (cytosol)

419. Transketolase
   ribose-5-phosphate + D-Xylulose5-phosphate <-> DL-Glyceraldehyde 3-phosphate + s7p  (cytosol)

420. ijo1366_ECOLI_153_2MAHMP
   H2O + 2mahmp -> Phosphate + H+ + 4ampm  (cytosol)

421. ijo1366_ECOLI_136_DPR
   NADPH + H+ + 2dhp -> NADP + pant-R  (cytosol)

422. ijo1366_ECOLI_378_PANTS
   ATP + ala-B + pant-R -> PPi + AMP + H+ + pnto-R  (cytosol)

423. ijo1366_ECOLI_545_PNTK
   ATP + pnto-R -> ADP + H+ + 4-phosphopantothenate  (cytosol)

424. 2-Hydroxy-2-isopropylbutanedioate formaldehyde-lyase
   2dhp <-> Formaldehyde + 3mob  (cytosol)

425. Valine:(S)-3-methyl-2-oxopentanoate aminotransferase
   L-Valine + 3mop <-> 3mob + L-Isoleucine  (cytosol)

426. L-valine:NADP+ oxidoreductase (deaminating)
   H2O + NADP + L-Valine <-> NADPH + NH3 + H+ + 3mob  (cytosol)

427. D-threonine acetaldehyde-lyase (glycine-forming)
   D-Threonine <-> Glycine + Acetaldehyde  (cytosol)

428. ijo1366_ECOLI_262_PRASCS
   ATP + L-Aspartate + 5aizc -> ADP + Phosphate + H+ + 25aics  (cytosol)

429. ijo1366_ECOLI_443_ASPO3
   L-Aspartate + Q -> H+ + QH2 + iasp  (cytosol)

430. ijo1366_ECOLI_436_ASPK
   ATP + L-Aspartate <-> ADP + 4-Phospho-L-aspartate  (cytosol)

431. ijo1366_ECOLI_444_ASAD
   NADP + Phosphate + aspsa <-> NADPH + H+ + 4-Phospho-L-aspartate  (cytosol)

432. ijo1366_ECOLI_437_ASPCT
   L-Aspartate + cbp -> Phosphate + H+ + cbasp  (cytosol)

433. ijo1366_ECOLI_694_DHORTS
   H2O + dhor-S <-> H+ + cbasp  (cytosol)

434. ijo1366_ECOLI_439_ADSS
   GTP + L-Aspartate + imp -> Phosphate + gdp + 2 H+ + dcamp  (cytosol)

435. ijo1366_ECOLI_205_U23GAAT
   3hmrsACP + u3hga -> H+ + ACP + u23ga  (cytosol)

436. ijo1366_ECOLI_1074_LPADSS
   u23ga + lipidX -> udp + H+ + lipidAds  (cytosol)

437. ijo1366_ECOLI_537_TDSK
   ATP + lipidAds -> ADP + H+ + 2,3,2'3'-Tetrakis(beta-hydroxymyristoyl)-D-glucosaminyl-1,6-beta-D-glucosamine 1,4'-bisphosphate  (cytosol)

438. ijo1366_ECOLI_1029_USHD
   H2O + u23ga -> 2 H+ + ump + lipidX  (cytosol)

439. ijo1366_ECOLI_228_3OAR120
   NADPH + H+ + 3oddecACP <-> NADP + 3hddecACP  (cytosol)

440. ijo1366_ECOLI_197_3HAD120
   3hddecACP -> H2O + tddec2eACP  (cytosol)

441. ijo1366_ECOLI_912_EAR120y
   NADPH + H+ + tddec2eACP -> NADP + ddcaACP  (cytosol)

442. 3-Oxo-pimeloyl-[ACP] methyl ester synthase
   H+ + Malonyl-acyl-carrierprotein- + Glutaryl-[acyl-carrier protein] methyl ester -> CO2 + ACP + 3-Oxo-pimeloyl-[acyl-carrier protein] methyl ester  (cytosol)

443. 3-Oxo-pimeloyl-[ACP] methyl ester reductase
   NADPH + H+ + 3-Oxo-pimeloyl-[acyl-carrier protein] methyl ester -> NADP + 3-Hydroxypimeloyl-[acyl-carrier protein] methyl ester  (cytosol)

444. 3-Oxo-pimeloyl-[ACP] methyl ester dehydratase
   3-Hydroxypimeloyl-[acyl-carrier protein] methyl ester -> H2O + Enoylpimeloyl-[acyl-carrier protein] methyl ester  (cytosol)

445. Enoylpimeloyl-[ACP] methyl ester reductase
   NADPH + H+ + Enoylpimeloyl-[acyl-carrier protein] methyl ester -> NADP + Pimeloyl-[acyl-carrier protein] methyl ester  (cytosol)

446. Pimeloyl-[ACP] methyl ester esterase
   H2O + Pimeloyl-[acyl-carrier protein] methyl ester -> meoh + Pimeloyl-[acyl-carrier protein]  (cytosol)

447. 3-Oxo-glutaryl-[ACP] methyl ester synthase
   H+ + Malonyl-acyl-carrierprotein- + Malonyl-CoA methyl ester -> CoA + CO2 + 3-Oxo-glutaryl-[acyl-carrier protein] methyl ester  (cytosol)

448. 3-Oxo-glutaryl-[ACP] methyl ester reductase
   NADPH + H+ + 3-Oxo-glutaryl-[acyl-carrier protein] methyl ester -> NADP + 3-Hydroxyglutaryl-[acyl-carrier protein] methyl ester  (cytosol)

449. 3-Oxo-glutaryl-[ACP] methyl ester dehydratase
   3-Hydroxyglutaryl-[acyl-carrier protein] methyl ester -> H2O + Enoylglutaryl-[acyl-carrier protein] methyl ester  (cytosol)

450. Enoylglutaryl-[ACP] methyl ester reductase
   NADPH + H+ + Enoylglutaryl-[acyl-carrier protein] methyl ester -> NADP + Glutaryl-[acyl-carrier protein] methyl ester  (cytosol)

451. ijo1366_ECOLI_233_3OAR140
   NADPH + H+ + 3omrsACP <-> NADP + 3hmrsACP  (cytosol)

452. ijo1366_ECOLI_281_AMAOTr
   S-Adenosyl-L-methionine + 8aonn <-> dann + amob  (cytosol)

453. ijo1366_ECOLI_453_DBTS
   ATP + CO2 + dann -> ADP + Phosphate + 3 H+ + dtbt  (cytosol)

454. ECOLI_395_BTS4
   S-Adenosyl-L-methionine + S + dtbt -> L-Methionine + H+ + btn + dad-5  (cytosol)

455. ijo1366_ECOLI_526_METAT
   H2O + ATP + L-Methionine -> Phosphate + PPi + S-Adenosyl-L-methionine  (cytosol)

456. Malonyl-CoA methyltransferase
   S-Adenosyl-L-methionine + Malonyl-CoA -> S-Adenosyl-homocysteine + Malonyl-CoA methyl ester  (cytosol)

457. ijo1366_ECOLI_163_OMBZLM
   2-Octaprenyl-6-methoxy-1,4-benzoquinol + S-Adenosyl-L-methionine -> 2-Octaprenyl-3-methyl-6-methoxy- 1,4-benzoquinol + S-Adenosyl-homocysteine + H+  (cytosol)

458. ijo1366_ECOLI_397_HCYSMT
   S-Adenosyl-L-methionine + Homocysteine -> S-Adenosyl-homocysteine + L-Methionine + H+  (cytosol)

459. ijo1366_ECOLI_396_ADMDC
   S-Adenosyl-L-methionine + H+ -> CO2 + ametam  (cytosol)

460. ijo1366_ECOLI_398_SPMS
   Putrescine + ametam -> H+ + 5mta + Spermidine  (cytosol)

461. ijo1366_ECOLI_273_MTAN
   H2O + 5mta -> Adenine + 5mtr  (cytosol)

462. ijo1366_ECOLI_11_UPP3MT
   2 S-Adenosyl-L-methionine + UroporphyrinogenIII -> 2 S-Adenosyl-homocysteine + H+ + dscl  (cytosol)

463. ijo1366_ECOLI_710_SHCHD2
   NAD + dscl -> NADH + H+ + scl  (cytosol)

464. ijo1366_ECOLI_755_SHCHF
   Fe2+ + scl -> 3 H+ + Siroheme  (cytosol)

465. Biotin:CoA ligase (AMP-forming)
   ATP + CoA + btn <-> PPi + AMP + Biotinyl-CoA  (cytosol)

466. ijo1366_ECOLI_663_5DOAN
   H2O + dad-5 -> 5'-deoxyribose + Adenine  (cytosol)

467. ijo1366_ECOLI_724_DXPRIi
   NADPH + H+ + dxyl5p -> NADP + 2me4p  (cytosol)

468. 4,4-dimethyl-5a-cholest-7-en-3b-ol,hydrogen-donor:oxygen
   NADPH + O2 + H+ + 3beta-Hydroxy-4beta-methyl-5alpha-cholest-7-ene-4alpha-carbaldehyde <-> H2O + NADP + 3beta-Hydroxy-4beta-methyl-5alpha-cholest-7-ene-4alpha-carboxylate  (cytosol)

469. 3beta-hydroxy-4beta-methyl-5alpha-cholest-7-ene-4alpha-
   NADP + 3beta-Hydroxy-4beta-methyl-5alpha-cholest-7-ene-4alpha-carboxylate <-> NADPH + CO2 + H+ + 4alpha-Methyl-5alpha-cholest-7-en-3-one  (cytosol)

470. 3beta-hydroxy-4beta-methyl-5alpha-cholest-7-ene-4alpha-
   NAD + 3beta-Hydroxy-4beta-methyl-5alpha-cholest-7-ene-4alpha-carboxylate <-> NADH + CO2 + H+ + 4alpha-Methyl-5alpha-cholest-7-en-3-one  (cytosol)